A KEGG organism pathway
Organism: Salmonella enterica subsp. enterica serovar Agona 24249 (Prokaryotes > Bacteria > Enterobacteria > Salmonella)
The steps and any description are KEGG's general ones. This genome's genes are matched to them by orthology.

Genes
- Q786_05825: DNA polymerase III subunit theta [K02345; EC 2.7.7.7]
- Q786_01380: DNA polymerase III subunit epsilon [K02342; EC 2.7.7.7]
- dnaE (Q786_01215): DNA polymerase III subunit alpha [K02337; EC 2.7.7.7]
- Q786_02385: DNA polymerase III subunits gamma and tau [K02343; EC 2.7.7.7]
- Q786_09255: DNA polymerase III subunit delta' [K02341; EC 2.7.7.7]
- holA (Q786_03165): DNA polymerase III subunit delta [K02340; EC 2.7.7.7]
- Q786_22055: DNA polymerase III subunit chi [K02339; EC 2.7.7.7]
- Q786_18810: DNA polymerase III subunit beta [K02338; EC 2.7.7.7]
- Q786_20835: DNA helicase [K02314; EC 5.6.2.3]
- dnaG (Q786_15655): DNA primase [K02316; EC 2.7.7.101]
- Q786_20880: single-stranded DNA-binding protein [K03111]
- Q786_01375: ribonuclease H [K03469; EC 3.1.26.4]
- rnhB (Q786_01210): ribonuclease HII [K03470; EC 3.1.26.4]
- Q786_19605: DNA polymerase I [K02335; EC 2.7.7.7]
- ligA (Q786_11990): NAD-dependent DNA ligase LigA [K01972; EC 6.5.1.2]
- Q786_18285: DNA ligase [K01972; EC 6.5.1.2]

The pathway described above: DNA replication - Salmonella enterica subsp. enterica serovar Agona 24249
KEGG pathway sens03030
Class: Genetic Information Processing > Replication and repair
